One subsystem of AGORA2 Bifidobacterium breve MCC 1605, a genome-scale metabolic model of Bifidobacterium breve MCC 1605, version 2.01: 4 reactions and 3 genes.

reaction | equation | compartment | EC | gene rule | PMID
Adenine Phosphoribosyltransferase | Adenine + 5-Phospho-alpha-D-ribose 1-diphosphate -> AMP + Diphosphate | cytosol | 2.4.2.7, 2.4.2.8 | BBM1605_RS00590 | -
Guanine Phosphoribosyltransferase | Guanine + 5-Phospho-alpha-D-ribose 1-diphosphate -> GMP + Diphosphate | cytosol | 2.4.2.22, 2.4.2.7, 2.4.2.8 | BBM1605_RS05285 | -
Hypoxanthine Phosphoribosyltransferase (Hypoxanthine) | Hypoxanthine + 5-Phospho-alpha-D-ribose 1-diphosphate -> IMP + Diphosphate | cytosol | 2.4.2.8 | BBM1605_RS05285 | -
uracil phosphoribosyltransferase | 5-Phospho-alpha-D-ribose 1-diphosphate + uracil -> Diphosphate + UMP | cytosol | 2.4.2.9 | BBM1605_RS09850 and unknown gene | -

Subsystem: Nucleotide salvage pathway